Valine, leucine and isoleucine degradation - Streptomyces sp. Mg1
KEGG pathway strm00280
Organism: Streptomyces sp. Mg1 (Prokaryotes > Bacteria > Actinomycetota > Streptomyces)
Projected from a reference pathway through KEGG orthologs, so not all of it need apply to this organism.
Class: Metabolism > Amino acid metabolism

## Propanoyl-CoA metabolism, propanoyl-CoA => succinyl-CoA (module M00741, complete in this genome)
Step 1: Propanoyl-CoA => (S)-Methylmalonyl-CoA. ATP + Propanoyl-CoA + HCO3- <=> ADP + Orthophosphate + (S)-Methylmalonyl-CoA (R01859, EC 6.4.1.3). Catalysed by acetyl-CoA/propionyl-CoA/long-chain acyl-CoA carboxylase, biotin carboxylase, biotin carboxyl carrier protein: M444_21640; propionyl-CoA/long-chain acyl-CoA carboxylase carboxyl transferase subunit: M444_21660; acyl-CoA carboxylase epsilon subunit: M444_21655.
Step 2: (S)-Methylmalonyl-CoA <=> (R)-Methylmalonyl-CoA. (R)-Methylmalonyl-CoA <=> (S)-Methylmalonyl-CoA (R02765, EC 5.1.99.1). Catalysed by methylmalonyl-CoA/ethylmalonyl-CoA epimerase: M444_23660.
Step 3: (R)-Methylmalonyl-CoA <=> Succinyl-CoA (R00833, EC 5.4.99.2). Catalysed by methylmalonyl-CoA mutase: M444_26135, M444_26140; methylmalonyl-CoA mutase, N-terminal domain: M444_21410.

## Leucine degradation, leucine => acetoacetate + acetyl-CoA (module M00036, partly present)
Step 1: L-Leucine <=> 4-Methyl-2-oxopentanoate. L-Leucine + 2-Oxoglutarate <=> 4-Methyl-2-oxopentanoate + L-Glutamate (R01090, EC 2.6.1.42). Catalysed by branched-chain amino acid aminotransferase: M444_08070, M444_24355.
Step 2: 4-Methyl-2-oxopentanoate + Enzyme N6-(lipoyl)lysine => [Dihydrolipoyllysine-residue (2-methylpropanoyl)transferase] S-(3-methylbutanoyl)dihydrolipoyllysine. 4-Methyl-2-oxopentanoate + Thiamin diphosphate <=> 3-Methyl-1-hydroxybutyl-ThPP + CO2 (R07601, EC 1.2.4.4). Catalysed by 2-oxoisovalerate dehydrogenase E1 component subunit alpha: M444_18040, M444_18120; 2-oxoisovalerate dehydrogenase E1 component subunit beta: M444_18045, M444_18125. Then: 3-Methyl-1-hydroxybutyl-ThPP + Enzyme N6-(lipoyl)lysine <=> [Dihydrolipoyllysine-residue (2-methylpropanoyl)transferase] S-(3-methylbutanoyl)dihydrolipoyllysine + Thiamin diphosphate (R07602, EC 1.2.4.4). Catalysed by 2-oxoisovalerate dehydrogenase E1 component subunit alpha: M444_18040, M444_18120; 2-oxoisovalerate dehydrogenase E1 component subunit beta: M444_18045, M444_18125.
Step 3: [Dihydrolipoyllysine-residue (2-methylpropanoyl)transferase] S-(3-methylbutanoyl)dihydrolipoyllysine => 3-Methylbutanoyl-CoA + Enzyme N6-(dihydrolipoyl)lysine. 3-Methylbutanoyl-CoA + Enzyme N6-(dihydrolipoyl)lysine <=> CoA + [Dihydrolipoyllysine-residue (2-methylpropanoyl)transferase] S-(3-methylbutanoyl)dihydrolipoyllysine (R04097, EC 2.3.1.168). Catalysed by 2-oxoisovalerate dehydrogenase E2 component (dihydrolipoyl transacylase): M444_18050, M444_18130.
Step 4: Enzyme N6-(dihydrolipoyl)lysine => Enzyme N6-(lipoyl)lysine. Enzyme N6-(dihydrolipoyl)lysine + NAD+ <=> Enzyme N6-(lipoyl)lysine + NADH + H+ (R07618, EC 1.8.1.4). Catalysed by dihydrolipoyl dehydrogenase: M444_03925, M444_11160.
Step 5: From the product of step 3: 3-Methylbutanoyl-CoA => 3-Methylcrotonyl-CoA. 3-Methylbutanoyl-CoA + FAD <=> 3-Methylcrotonyl-CoA + FADH2 (R04095, EC 1.3.8.7). Catalysed by acyl-CoA dehydrogenase: M444_04955, M444_08785, M444_26265, M444_28810.
Step 6: 3-Methylcrotonyl-CoA => 3-Methylglutaconyl-CoA. ATP + 3-Methylcrotonyl-CoA + HCO3- <=> ADP + Orthophosphate + 3-Methylglutaconyl-CoA (R04138, EC 6.4.1.4). Catalysed by 3-methylcrotonyl-CoA carboxylase alpha subunit: M444_13320; 3-methylcrotonyl-CoA carboxylase beta subunit: M444_13315.
Step 7: 3-Methylglutaconyl-CoA <=> (S)-3-Hydroxy-3-methylglutaryl-CoA. Reaction R02085. No gene is listed for this step.
Step 8: (S)-3-Hydroxy-3-methylglutaryl-CoA => Acetoacetate. (S)-3-Hydroxy-3-methylglutaryl-CoA <=> Acetyl-CoA + Acetoacetate (R01360, EC 4.1.3.4). Catalysed by hydroxymethylglutaryl-CoA lyase: M444_13325.

## Further reactions
* 3-Methyl-2-oxobutanoic acid + Thiamin diphosphate => 2-Methyl-1-hydroxypropyl-ThPP. 3-Methyl-2-oxobutanoic acid + Thiamin diphosphate <=> 2-Methyl-1-hydroxypropyl-ThPP + CO2 (R07599, EC 1.2.4.4). Catalysed by 2-oxoisovalerate dehydrogenase E1 component subunit alpha: M444_18040, M444_18120; 2-oxoisovalerate dehydrogenase E1 component subunit beta: M444_18045, M444_18125.
* 2-Methyl-1-hydroxypropyl-ThPP + Enzyme N6-(lipoyl)lysine <=> [Dihydrolipoyllysine-residue (2-methylpropanoyl)transferase] S-(2-methylpropanoyl)dihydrolipoyllysine + Thiamin diphosphate (R07600, EC 1.2.4.4). Catalysed by 2-oxoisovalerate dehydrogenase E1 component subunit alpha: M444_18040, M444_18120; 2-oxoisovalerate dehydrogenase E1 component subunit beta: M444_18045, M444_18125.
* (S)-3-Methyl-2-oxopentanoic acid + Thiamin diphosphate => 2-Methyl-1-hydroxybutyl-ThPP. (S)-3-Methyl-2-oxopentanoic acid + Thiamin diphosphate <=> 2-Methyl-1-hydroxybutyl-ThPP + CO2 (R07603, EC 1.2.4.4). Catalysed by 2-oxoisovalerate dehydrogenase E1 component subunit alpha: M444_18040, M444_18120; 2-oxoisovalerate dehydrogenase E1 component subunit beta: M444_18045, M444_18125.
* Enzyme N6-(lipoyl)lysine + 2-Methyl-1-hydroxybutyl-ThPP => [Dihydrolipoyllysine-residue (2-methylpropanoyl)transferase] S-(2-methylbutanoyl)dihydrolipoyllysine + Thiamin diphosphate. 2-Methyl-1-hydroxybutyl-ThPP + Enzyme N6-(lipoyl)lysine <=> [Dihydrolipoyllysine-residue (2-methylpropanoyl)transferase] S-(2-methylbutanoyl)dihydrolipoyllysine + Thiamin diphosphate (R07604, EC 1.2.4.4). Catalysed by 2-oxoisovalerate dehydrogenase E1 component subunit alpha: M444_18040, M444_18120; 2-oxoisovalerate dehydrogenase E1 component subunit beta: M444_18045, M444_18125.
* [Dihydrolipoyllysine-residue (2-methylpropanoyl)transferase] S-(2-methylbutanoyl)dihydrolipoyllysine => (S)-2-Methylbutanoyl-CoA + Enzyme N6-(dihydrolipoyl)lysine. (S)-2-Methylbutanoyl-CoA + Enzyme N6-(dihydrolipoyl)lysine <=> CoA + [Dihydrolipoyllysine-residue (2-methylpropanoyl)transferase] S-(2-methylbutanoyl)dihydrolipoyllysine (R03174, EC 2.3.1.168). Catalysed by 2-oxoisovalerate dehydrogenase E2 component (dihydrolipoyl transacylase): M444_18050, M444_18130.
* (S)-2-Methylbutanoyl-CoA => 2-Methylbut-2-enoyl-CoA. (S)-2-Methylbutanoyl-CoA + Acceptor <=> 2-Methylbut-2-enoyl-CoA + Reduced acceptor (R03172, EC 1.3.8.5, 1.3.8.7). Catalysed by acyl-CoA dehydrogenase: M444_04955, M444_08785, M444_26265, M444_28810; short-chain 2-methylacyl-CoA dehydrogenase: M444_13330.
* 2-Methylbut-2-enoyl-CoA => (2S,3S)-3-Hydroxy-2-methylbutanoyl-CoA. (2S,3S)-3-Hydroxy-2-methylbutanoyl-CoA <=> 2-Methylbut-2-enoyl-CoA + H2O (R04204, EC 4.2.1.17). Catalysed by enoyl-CoA hydratase: M444_23995, M444_29270; 3-hydroxyacyl-CoA dehydrogenase / enoyl-CoA hydratase / 3-hydroxybutyryl-CoA epimerase: M444_28005.
* (2S,3S)-3-Hydroxy-2-methylbutanoyl-CoA <=> 2-Methylacetoacetyl-CoA. (2S,3S)-3-Hydroxy-2-methylbutanoyl-CoA + NAD+ <=> 2-Methylacetoacetyl-CoA + NADH + H+ (R04203, EC 1.1.1.35). Catalysed by 3-hydroxyacyl-CoA dehydrogenase / enoyl-CoA hydratase / 3-hydroxybutyryl-CoA epimerase: M444_28005.
* 2-Methylacetoacetyl-CoA => Propanoyl-CoA + Acetyl-CoA. Propanoyl-CoA + Acetyl-CoA <=> CoA + 2-Methylacetoacetyl-CoA (R00927, EC 2.3.1.16). Catalysed by acetyl-CoA acyltransferase: M444_10275, M444_11690, M444_11805, M444_26475.
* Acetyl-CoA <=> Acetoacetyl-CoA. 2 Acetyl-CoA <=> CoA + Acetoacetyl-CoA (R00238, EC 2.3.1.16, 2.3.1.9). Catalysed by acetyl-CoA C-acetyltransferase: M444_05950, M444_10275, M444_11805, M444_14490, M444_23665, M444_28000; acetyl-CoA acyltransferase: M444_10275, M444_11690, M444_11805, M444_26475.
* [Dihydrolipoyllysine-residue (2-methylpropanoyl)transferase] S-(2-methylpropanoyl)dihydrolipoyllysine => 2-Methylpropanoyl-CoA + Enzyme N6-(dihydrolipoyl)lysine. 2-Methylpropanoyl-CoA + Enzyme N6-(dihydrolipoyl)lysine <=> CoA + [Dihydrolipoyllysine-residue (2-methylpropanoyl)transferase] S-(2-methylpropanoyl)dihydrolipoyllysine (R02662, EC 2.3.1.168). Catalysed by 2-oxoisovalerate dehydrogenase E2 component (dihydrolipoyl transacylase): M444_18050, M444_18130.
* 2-Methylpropanoyl-CoA => 2-Methylprop-2-enoyl-CoA. 2-Methylpropanoyl-CoA + Acceptor <=> 2-Methylprop-2-enoyl-CoA + Reduced acceptor (R02661, EC 1.3.8.5, 1.3.8.7). Catalysed by acyl-CoA dehydrogenase: M444_04955, M444_08785, M444_26265, M444_28810; short-chain 2-methylacyl-CoA dehydrogenase: M444_13330.
* 2-Methylprop-2-enoyl-CoA => (S)-3-Hydroxyisobutyryl-CoA. 2-Methylprop-2-enoyl-CoA + H2O <=> (S)-3-Hydroxyisobutyryl-CoA (R04224, EC 4.2.1.17). Catalysed by enoyl-CoA hydratase: M444_23995, M444_29270; 3-hydroxyacyl-CoA dehydrogenase / enoyl-CoA hydratase / 3-hydroxybutyryl-CoA epimerase: M444_28005.
* (S)-3-Hydroxyisobutyrate <=> (S)-Methylmalonate semialdehyde. (S)-3-Hydroxyisobutyrate + NAD+ <=> (S)-Methylmalonate semialdehyde + NADH + H+ (R05066, EC 1.1.1.31). Catalysed by 3-hydroxyisobutyrate dehydrogenase: M444_29265.
* (S)-Methylmalonate semialdehyde => Methylmalonate. (S)-Methylmalonate semialdehyde + NAD+ + H2O <=> Methylmalonate + NADH + H+ (R03869, EC 1.2.1.3). Catalysed by aldehyde dehydrogenase (NAD+): M444_07555, M444_08865, M444_11760, M444_19435, M444_21565, M444_28055.
* 3-Methylcrotonyl-CoA <=> 3-Hydroxyisovaleryl-CoA. 3-Hydroxyisovaleryl-CoA <=> 3-Methylcrotonyl-CoA + H2O (R04137, EC 4.2.1.17). Catalysed by enoyl-CoA hydratase: M444_23995, M444_29270; 3-hydroxyacyl-CoA dehydrogenase / enoyl-CoA hydratase / 3-hydroxybutyryl-CoA epimerase: M444_28005.
* Acetoacetate => Acetoacetyl-CoA. ATP + Acetoacetate + CoA <=> AMP + Diphosphate + Acetoacetyl-CoA (R01357, EC 6.2.1.16). Catalysed by acetoacetyl-CoA synthetase: M444_07135.
* L-Valine <=> 3-Methyl-2-oxobutanoic acid. L-Valine + 2-Oxoglutarate <=> 3-Methyl-2-oxobutanoic acid + L-Glutamate (R01214, EC 2.6.1.42). Catalysed by branched-chain amino acid aminotransferase: M444_08070, M444_24355.
* L-Valine <=> 3-Methyl-2-oxobutanoic acid. L-Valine + H2O + NAD+ <=> 3-Methyl-2-oxobutanoic acid + Ammonia + NADH + H+ (R01434, EC 1.4.1.23). Catalysed by valine dehydrogenase (NAD+): M444_16950.
* 2-Methyl-3-oxopropanoate => Propanoyl-CoA. 2-Methyl-3-oxopropanoate + CoA + NAD+ <=> Propanoyl-CoA + CO2 + NADH + H+ (R00922, EC 1.2.1.27). Catalysed by malonate-semialdehyde dehydrogenase (acetylating) / methylmalonate-semialdehyde dehydrogenase: M444_13160, M444_29250.
* L-Isoleucine <=> (S)-3-Methyl-2-oxopentanoic acid. L-Isoleucine + 2-Oxoglutarate <=> (S)-3-Methyl-2-oxopentanoic acid + L-Glutamate (R02199, EC 2.6.1.42). Catalysed by branched-chain amino acid aminotransferase: M444_08070, M444_24355.
* L-3-Aminoisobutanoate <=> (S)-Methylmalonate semialdehyde. L-3-Aminoisobutanoate + 2-Oxoglutarate <=> (S)-Methylmalonate semialdehyde + L-Glutamate (R04188, EC 2.6.1.22). Catalysed by 4-aminobutyrate aminotransferase / (S)-3-amino-2-methylpropionate transaminase / 5-aminovalerate transaminase: M444_25105.

## Compounds on the reference map, across all species
Acetyl-CoA; Thiamin diphosphate; Succinyl-CoA; Propanoyl-CoA; L-Leucine; 3-Methyl-2-oxobutanoic acid; Acetoacetate; L-Valine; 4-Methyl-2-oxopentanoate; Acetoacetyl-CoA; 2-Methyl-3-oxopropanoate; (S)-3-Hydroxy-3-methylglutaryl-CoA; L-Isoleucine; 2-Methylpropanoyl-CoA; (S)-3-Methyl-2-oxopentanoic acid; (S)-Methylmalonyl-CoA; (R)-3-Amino-2-methylpropanoate; (R)-Methylmalonyl-CoA; Methylmalonate; 3-Methylbutanoyl-CoA; 3-Methylcrotonyl-CoA; 3-Methylglutaconyl-CoA; L-3-Aminoisobutanoate; 2-Methylacetoacetyl-CoA; 2-Methylbut-2-enoyl-CoA; 2-Methylprop-2-enoyl-CoA; (2S,3S)-3-Hydroxy-2-methylbutanoyl-CoA; Branched chain fatty acid; 3-Hydroxyisovaleryl-CoA; (S)-3-Hydroxyisobutyryl-CoA; (S)-3-Hydroxyisobutyrate; (S)-Methylmalonate semialdehyde; Enzyme N6-(lipoyl)lysine; Enzyme N6-(dihydrolipoyl)lysine; 3-Methyl-1-hydroxybutyl-ThPP; [Dihydrolipoyllysine-residue (2-methylpropanoyl)transferase] S-(3-methylbutanoyl)dihydrolipoyllysine; 2-Methyl-1-hydroxypropyl-ThPP; [Dihydrolipoyllysine-residue (2-methylpropanoyl)transferase] S-(2-methylpropanoyl)dihydrolipoyllysine; 2-Methyl-1-hydroxybutyl-ThPP; [Dihydrolipoyllysine-residue (2-methylpropanoyl)transferase] S-(2-methylbutanoyl)dihydrolipoyllysine; (S)-2-Methylbutanoyl-CoA; 3-Hydroxyisovalerate

## Modules complete in this genome
* Propanoyl-CoA metabolism, propanoyl-CoA => succinyl-CoA (M00741)

## Related pathways
* Citrate cycle (TCA cycle); Pyrimidine metabolism; Valine, leucine and isoleucine biosynthesis; Biosynthesis of 12-, 14- and 16-membered macrolides; Propanoate metabolism; Terpenoid backbone biosynthesis; Biosynthesis of type II polyketide backbone
